The Consensus Genome-Scale Metabolic Model of Yeast (hongzhonglu/digital_cell_course): Transport [c, er]
Organism: Saccharomyces cerevisiae S288C
26 reactions and 2 genes.

1. 1D-myo-inositol 1-phosphate transport
   1D-myo-inositol 1-phosphate [endoplasmic reticulum] <=> 1D-myo-inositol 1-phosphate [cytoplasm]
   MetaNetX MNXR101573

2. ADP transport
   ADP [cytoplasm] <=> ADP [endoplasmic reticulum]
   MetaNetX MNXR95484

3. ATP transport
   ATP [cytoplasm] <=> ATP [endoplasmic reticulum]
   MetaNetX MNXR96140

4. CO2 transport
   carbon dioxide [cytoplasm] <=> carbon dioxide [endoplasmic reticulum]
   MetaNetX MNXR96810

5. coenzyme A transport
   coenzyme A [cytoplasm] <=> coenzyme A [endoplasmic reticulum]
   MetaNetX MNXR96815

6. dolichol phosphate transport
   dolichyl phosphate [cytoplasm] <=> dolichyl phosphate [endoplasmic reticulum]

7. ergosta-5,6,22,24,(28)-tetraen-3beta-ol transport
   ergosta-5,7,22,24(28)-tetraen-3beta-ol [cytoplasm] <=> ergosta-5,7,22,24(28)-tetraen-3beta-ol [endoplasmic reticulum]
   MetaNetX MNXR97951

8. ergosterol transport
   ergosterol [endoplasmic reticulum] <=> ergosterol [cytoplasm]
   MetaNetX MNXR97950

9. H+ diffusion
   H+ [cytoplasm] <=> H+ [endoplasmic reticulum]
   MetaNetX MNXR100765

10. hexacosanoyl-CoA transport
   hexacosanoyl-CoA [cytoplasm] <=> hexacosanoyl-CoA [endoplasmic reticulum]
   MetaNetX MNXR124347

11. mannan transport
   mannan [cytoplasm] <=> mannan [endoplasmic reticulum]
   MetaNetX MNXR101396

12. NADP(+) transport
   NADP(+) [cytoplasm] <=> NADP(+) [endoplasmic reticulum]
   MetaNetX MNXR101896

13. NADPH transport
   NADPH [cytoplasm] <=> NADPH [endoplasmic reticulum]
   MetaNetX MNXR101894

14. O2 transport
   oxygen [cytoplasm] <=> oxygen [endoplasmic reticulum]
   MetaNetX MNXR102090

15. palmitoyl-CoA transport
   palmitoyl-CoA [cytoplasm] <=> palmitoyl-CoA [endoplasmic reticulum]
   MetaNetX MNXR103046

16. squalene transport
   squalene [cytoplasm] <=> squalene [endoplasmic reticulum]
   MetaNetX MNXR104530

17. squalene-2,3-epoxide transport
   (S)-2,3-epoxysqualene [endoplasmic reticulum] <=> (S)-2,3-epoxysqualene [cytoplasm]
   MetaNetX MNXR104505

18. tetracosanoyl-CoA transport
   tetracosanoyl-CoA [cytoplasm] <=> tetracosanoyl-CoA [endoplasmic reticulum]
   MetaNetX MNXR137463

19. water diffusion
   H2O [cytoplasm] <=> H2O [endoplasmic reticulum]
   Genes: AQY2 or AQY1
   MetaNetX MNXR98641

20. long-chain base transport
   long-chain base backbone [endoplasmic reticulum] => long-chain base backbone [cytoplasm]
   Note: pseudo-reaction part of the SLIMEr formalism (PR #112); units in mg/gDWh

21. long-chain base phosphate transport
   long-chain base phosphate backbone [endoplasmic reticulum] => long-chain base phosphate backbone [cytoplasm]
   Note: pseudo-reaction part of the SLIMEr formalism (PR #112); units in mg/gDWh

22. acetate transport
   acetate [cytoplasm] <=> acetate [endoplasmic reticulum]
   MetaNetX MNXR95431
   Note: added after Gapfilling (PR #185); rhea:27814; unknown transporter

23. O-phosphoethanolamine transport
   H+ [cytoplasm] + O-phosphoethanolamine [cytoplasm] <=> H+ [endoplasmic reticulum] + O-phosphoethanolamine [endoplasmic reticulum]
   MetaNetX MNXR135002
   Note: added after Gapfilling (PR #185); seed:rxn05716; unknown transporter

24. UMP transport
   UMP [cytoplasm] <=> UMP [endoplasmic reticulum]
   MetaNetX MNXR105127
   Note: added after Gapfilling (PR #185); rhea:27926; unknown transporter

25. glutathione transport
   glutathione [cytoplasm] <=> glutathione [endoplasmic reticulum]
   MetaNetX MNXR100449
   Note: added after Gapfilling (PR #185); seed:rxn08677; unknown transporter

26. UDP-D-glucose transport
   UDP-D-glucose [cytoplasm] <=> UDP-D-glucose [endoplasmic reticulum]
   MetaNetX MNXR105071
   Note: added after Gapfilling (PR #185); seed:rxn09353; unknown transporter